De Novo Triacylglycerol Biosynthesis TG(10:0/15:0/i-12:0) (SMP0104917, PW105958)

Organism: Rattus norvegicus
Category: Metabolic

Summary:
A triglyceride (TG, triacylglycerol, TAG, or triacylglyceride) is an ester derived from glycerol and three fatty acids. Triglycerides are the main constituents of body fat in humans and other animals, as well as vegetable fat. They are also present in the blood to enable the bidirectional transference of adipose fat and blood glucose from the liver, and are a major component of human skin oils (Wikipedia). De novo biosynthesis of triglycerides is also known as the phosphatidic acid pathway, and it is mainly associated with the liver and adipose tissue. All membrane-localized enzymes are coloured dark green in the image. First, dihydroxyacetone phosphate (or glycerone phosphate) from glycolysis is used by the cytosolic enzyme glycerol-3-phosphate dehydrogenase [NAD(+)] to synthesize sn-glycerol 3-phosphate. Second, the mitochondrial outer membrane enzyme glycerol-3-phosphate acyltransferase esterifies an acyl-group to the sn-1 position of sn-glycerol 3-phosphate to form 1-acyl-sn-glycerol 3-phosphate (lysophosphatidic acid or LPA). The next three steps are localized to the endoplasmic reticulum membrane. The enzyme 1-acyl-sn-glycerol-3-phosphate acyltransferase converts LPA into phosphatidic acid (1,2-diacyl-sn-glycerol 3-phosphate) by esterifying an acyl-group to the sn-2 position of the glycerol backbone. Next, magnesium-dependent phosphatidate phosphatase catalyzes the conversion of phosphatidic acid into diacylglycerol. Last, the enzyme diacylglycerol O-acyltransferase synthesizes triacylglycerol from diacylglycerol and a fatty acyl-CoA.

Proteins:
Glycerol-3-phosphate dehydrogenase [NAD(+)] (Gpd1l, D3ZAP9); Glycerol-3-phosphate acyltransferase 2, mitochondrial (Gpat2, D3ZI76); 1-acylglycerol-3-phosphate O-acyltransferase 1; Lipin 2; Diacylglycerol O-acyltransferase 1 (Dgat1, Q9ERM3)

Metabolites:
Coenzyme A; DG(10:0/15:0/0:0); Decanoyl-CoA; Dihydroxyacetone phosphate; Glycerol 3-phosphate; Hydrogen Ion; Isododecanoyl-CoA; LPA(10:0/0:0); NAD; NADH; PA(10:0/15:0); Pentadecanoyl-CoA; Phosphate; TG(10:0/15:0/i-12:0); Water

Reactions:
1. NADH + Dihydroxyacetone phosphate + Hydrogen Ion => NAD + Glycerol 3-phosphate; catalysed by Glycerol-3-phosphate dehydrogenase [NAD(+)], cytoplasmic (Gpd1l)
2. Decanoyl-CoA + Glycerol 3-phosphate => Coenzyme A + LPA(10:0/0:0); catalysed by Glycerol-3-phosphate acyltransferase 2, mitochondrial (Gpat2)
3. Transport: LPA(10:0/0:0) [Mitochondrial Outer Membrane] => LPA(10:0/0:0) [Endoplasmic Reticulum Membrane]
4. LPA(10:0/0:0) + Pentadecanoyl-CoA => Coenzyme A + PA(10:0/15:0); catalysed by 1-acylglycerol-3-phosphate O-acyltransferase 1
5. PA(10:0/15:0) + Water => DG(10:0/15:0/0:0) + Phosphate; catalysed by Lipin 2
6. DG(10:0/15:0/0:0) + Isododecanoyl-CoA => Coenzyme A + TG(10:0/15:0/i-12:0); catalysed by Diacylglycerol O-acyltransferase (Dgat1)

Linked pathways:
Glycolysis via Dihydroxyacetone phosphate